One subsystem of Path2Models BMID000000140831, a genome-scale metabolic model of Gardnerella vaginalis (strain 409-05): 2 reactions and 3 genes.
The model assigns no subsystems; reactions are grouped by the KEGG pathway of their KEGG reaction, so a group may be only a fragment of its pathway. Arrows are two-way because the pipeline did not curate directions.

1. L-tyrosine:2-oxoglutarate aminotransferase, EC 2.6.1.1, 2.6.1.5, 2.6.1.57, 2.6.1.9
   2-oxoglutarate + L-tyrosine zwitterion <=> 3-(4-hydroxyphenyl)pyruvate + L-glutamate  (intracellular)
   Genes: HMPREF0424_0235

2. Prephenate:NAD+ oxidoreductase(decarboxylating), EC 1.3.1.12, 1.3.1.43, 1.3.1.52
   prephenate + NAD(+) <=> NADH(2-) + CO(2) + 3-(4-hydroxyphenyl)pyruvate  (intracellular)
   Genes: HMPREF0424_0483 or MetaCyc_GJPT_484_MONOMER

Genes: HMPREF0424_0235, HMPREF0424_0483, MetaCyc_GJPT_484_MONOMER

Subsystem: Novobiocin biosynthesis